Transport, Outer Membrane Porin in Escherichia coli (part 1 of 2)
Subsystem of all_models_refined (auz107/DS_Lab), a genome-scale metabolic model of Escherichia coli. It holds 247 reactions and 4 genes.

1. (R)-Propane-1,2-diol transport via diffusion (extracellular to periplasm) (12PPDRtex)
   (R)-Propane-1,2-diol [extracellular space] ⇌ (R)-Propane-1,2-diol [periplasm]
   Genes: (ompC) or (phoE) or (ompN) or (ompF)

2. (S)-Propane-1,2-diol transport via diffusion (extracellular to periplasm) (12PPDStex)
   (S)-Propane-1,2-diol [extracellular space] ⇌ (S)-Propane-1,2-diol [periplasm]
   Genes: (ompC) or (phoE) or (ompN) or (ompF)

3. _23cAMP transport via diffusion (extracellular to periplasm) (23CAMPtex)
   2',3'-Cyclic AMP [extracellular space] ⇌ 2',3'-Cyclic AMP [periplasm]
   Genes: (ompC) or (phoE) or (ompN) or (ompF)

4. _23cCMP transport via diffusion (extracellular to periplasm) (23CCMPtex)
   2',3'-Cyclic CMP [extracellular space] ⇌ 2',3'-Cyclic CMP [periplasm]
   Genes: (ompC) or (phoE) or (ompN) or (ompF)

5. _23cGMP transport via diffusion (extracellular to periplasm) (23CGMPtex)
   2',3'-Cyclic GMP [extracellular space] ⇌ 2',3'-Cyclic GMP [periplasm]
   Genes: (ompC) or (phoE) or (ompN) or (ompF)

6. _23cUMP transport via diffusion (extracellular to periplasm) (23CUMPtex)
   2',3'-Cyclic UMP [extracellular space] ⇌ 2',3'-Cyclic UMP [periplasm]
   Genes: (ompC) or (phoE) or (ompN) or (ompF)

7. _2,3-diaminopropionate transport via diffusion (23DAPPAtex)
   2,3-diaminopropionate [extracellular space] ⇌ 2,3-diaminopropionate [periplasm]
   Genes: (ompC) or (phoE) or (ompN) or (ompF)

8. meso-2,6-Diaminoheptanedioate transport via diffusion (extracellular to periplasm) (26DAHtex)
   meso-2,6-Diaminoheptanedioate [extracellular space] ⇌ meso-2,6-Diaminoheptanedioate [periplasm]
   Genes: (ompN) or (ompC) or (ompF) or (phoE)

9. dihydroxyphenylacetaldehyde transport via diffusion (extracellular to periplasm) (34dhpactex)
   3,4-Dihydroxyphenylacetaldehyde [extracellular space] ⇌ 3,4-Dihydroxyphenylacetaldehyde [periplasm]
   Genes: (ompC) or (phoE) or (ompN) or (ompF)

10. _3AMP transport via diffusion (extracellular to periplasm) (3AMPtex)
   3'-AMP [extracellular space] ⇌ 3'-AMP [periplasm]
   Genes: (ompC) or (phoE) or (ompN) or (ompF)

11. _3CMP transport via diffusion (extracellular to periplasm) (3CMPtex)
   3'-cmp [extracellular space] ⇌ 3'-cmp [periplasm]
   Genes: (ompC) or (phoE) or (ompN) or (ompF)

12. _3GMP transport via diffusion (extracellular to periplasm) (3GMPtex)
   3'-GMP [extracellular space] ⇌ 3'-GMP [periplasm]
   Genes: (phoE) or (ompN) or (ompF) or (ompC)

13. LalaDgluMdap (tripeptide) transport via diffusion (extracellular to periplasm) (3PEPTtex)
   L-alanine-D-glutamate-meso-2,6-diaminoheptanedioate [extracellular space] ⇌ L-alanine-D-glutamate-meso-2,6-diaminoheptanedioate [periplasm]
   Genes: (ompC) or (phoE) or (ompN) or (ompF)

14. _3UMP transport via diffusion (extracellular to periplasm) (3UMPtex)
   3'-UMP [extracellular space] ⇌ 3'-UMP [periplasm]
   Genes: (ompC) or (phoE) or (ompN) or (ompF)

15. _4-hydroxyphenylacetaldehyde transport via diffusion (extracellular to periplasm) (4HOXPACDtex)
   4-Hydroxyphenylacetaldehyde [extracellular space] ⇌ 4-Hydroxyphenylacetaldehyde [periplasm]
   Genes: (ompC) or (phoE) or (ompN) or (ompF)

16. LalaDgluMdapDala (pentapeptide) transport via diffusion (extracellular to periplasm) (4PEPTtex)
   L-alanine-D-glutamate-meso-2,6-diaminoheptanedioate-D-alanine [extracellular space] ⇌ L-alanine-D-glutamate-meso-2,6-diaminoheptanedioate-D-alanine [periplasm]
   Genes: (ompC) or (phoE) or (ompN) or (ompF)

17. _5-Dehydro-D-gluconate transport via diffusion (extracellular to periplasm) (5DGLCNtex)
   5-Dehydro-D-gluconate [extracellular space] ⇌ 5-Dehydro-D-gluconate [periplasm]
   Genes: (phoE) or (ompF) or (ompN) or (ompC)

18. _4-aminobutyrate transport via diffusion (extracellular to periplasm) (ABUTtex)
   4-Aminobutanoate [extracellular space] ⇌ 4-Aminobutanoate [periplasm]
   Genes: (ompC) or (phoE) or (ompN) or (ompF)

19. acetoacetate transport via diffusion (extracellular to periplasm) (ACACtex)
   Acetoacetate [extracellular space] ⇌ Acetoacetate [periplasm]
   Genes: (ompC) or (phoE) or (ompN) or (ompF)

20. acetaldehyde transport via diffusion (extracellular to periplasm) (ACALDtex)
   Acetaldehyde [extracellular space] ⇌ Acetaldehyde [periplasm]
   Genes: (ompC) or (phoE) or (ompN) or (ompF)

21. N-acetyl-D-galactosamine 1-phosphate transport via diffusion (extracellular to periplasm) (ACGAL1Ptex)
   N-Acetyl-D-galactosamine 1-phosphate [extracellular space] ⇌ N-Acetyl-D-galactosamine 1-phosphate [periplasm]
   Genes: (ompC) or (phoE) or (ompN) or (ompF)

22. N-acetyl-D-galactosamine transport via diffusion (extracellular to periplasm) (ACGALtex)
   N-Acetyl-D-galactosamine [extracellular space] ⇌ N-Acetyl-D-galactosamine [periplasm]
   Genes: (ompC) or (phoE) or (ompN) or (ompF)

23. N-acetyl-D-glucosamine 1-phosphate transport via diffusion (extracellular to periplasm) (ACGAM1Ptex)
   N-Acetyl-D-glucosamine 1-phosphate [extracellular space] ⇌ N-Acetyl-D-glucosamine 1-phosphate [periplasm]
   Genes: (ompC) or (phoE) or (ompN) or (ompF)

24. N-Acetyl-D-glucosamine transport via diffusion (extracellular to periplasm) (ACGAtex)
   N-Acetyl-D-glucosamine [extracellular space] ⇌ N-Acetyl-D-glucosamine [periplasm]
   Genes: (ompC) or (phoE) or (ompN) or (ompF)

25. N-acetyl-D-mannosamine transport via diffusion (extracellular to periplasm) (ACMANAtex)
   N-Acetyl-D-mannosamine [extracellular space] ⇌ N-Acetyl-D-mannosamine [periplasm]
   Genes: (ompC) or (phoE) or (ompN) or (ompF)

26. N-acetylmuramate transport via diffusion (extracellular to periplasm) (ACMUMtex)
   N-Acetylmuramate [extracellular space] → N-Acetylmuramate [periplasm]
   Genes: (ompC) or (phoE) or (ompN) or (ompF)

27. O-Acetyl-L-serine transport via diffusion (extracellular to periplasm) (ACSERtex)
   O-Acetyl-L-serine [extracellular space] ⇌ O-Acetyl-L-serine [periplasm]
   Genes: (ompC) or (phoE) or (ompN) or (ompF)

28. Acetate transport via diffusion (extracellular to periplasm) (ACtex)
   Acetate [extracellular space] ⇌ Acetate [periplasm]
   Genes: (ompC) or (phoE) or (ompN) or (ompF)

29. adenine transport via diffusion (extracellular to periplasm) (ADEtex)
   Adenine [extracellular space] ⇌ Adenine [periplasm]
   Genes: (ompC) or (phoE) or (ompN) or (ompF)

30. agmatine transport via diffusion (extracellular to periplasm) (AGMtex)
   Agmatine [extracellular space] ⇌ Agmatine [periplasm]
   Genes: (ompC) or (phoE) or (ompN) or (ompF)

31. alpha-ketoglutarate transport via diffusion (extracellular to periplasm) (AKGtex)
   2-Oxoglutarate [extracellular space] ⇌ 2-Oxoglutarate [periplasm]
   Genes: (ompC) or (phoE) or (ompN) or (ompF)

32. D-alanyl-D-alanine (DalaDala) transport via diffusion (extracellular to periplasm) (ALAALAtex)
   D-Alanyl-D-alanine [extracellular space] ⇌ D-Alanyl-D-alanine [periplasm]
   Genes: (ompC) or (phoE) or (ompN) or (ompF)

33. L-alanine transport via diffusion (extracellular to periplasm) (ALAtex)
   L-Alanine [extracellular space] ⇌ L-Alanine [periplasm]
   Genes: (ompC) or (phoE) or (ompN) or (ompF)

34. allantoin transport via diffusion (extracellular to periplasm) (ALLTNtex)
   Allantoin [extracellular space] ⇌ Allantoin [periplasm]
   Genes: (ompC) or (phoE) or (ompN) or (ompF)

35. Allose transport via diffusion (extracellular to periplasm) (ALLtex)
   D-Allose [extracellular space] ⇌ D-Allose [periplasm]
   Genes: (ompC) or (phoE) or (ompN) or (ompF)

36. AMP transport via diffusion (extracellular to periplasm) (AMPtex)
   AMP [extracellular space] ⇌ AMP [periplasm]
   Genes: (ompC) or (phoE) or (ompN) or (ompF)

37. GlcNAc-anhMurNAc transport via diffusion (extracellular to periplasm) (ANHGMtex)
   N-Acetyl-D-glucosamine(anhydrous)N-Acetylmuramic acid [extracellular space] ⇌ N-Acetyl-D-glucosamine(anhydrous)N-Acetylmuramic acid [periplasm]
   Genes: (ompC) or (phoE) or (ompN) or (ompF)

38. L-arabinose transport via diffusion (extracellular to periplasm) (ARBtex)
   L-Arabinose [extracellular space] ⇌ L-Arabinose [periplasm]
   Genes: (ompC) or (phoE) or (ompN) or (ompF)

39. L-arginine transport via diffusion (extracellular to periplasm) (ARGtex)
   L-Arginine [extracellular space] ⇌ L-Arginine [periplasm]
   Genes: (ompC) or (phoE) or (ompN) or (ompF)

40. L-ascorbate transport via diffusion (extracellular to periplasm) (ASCBtex)
   L-Ascorbate [extracellular space] ⇌ L-Ascorbate [periplasm]
   Genes: (ompC) or (phoE) or (ompN) or (ompF)

41. L-asparagine transport via diffusion (extracellular to periplasm) (ASNtex)
   L-Asparagine [extracellular space] ⇌ L-Asparagine [periplasm]
   Genes: (ompC) or (phoE) or (ompN) or (ompF)

42. arsenite transport via diffusion (extracellular to periplasm) (ASO3tex)
   arsenite [extracellular space] ⇌ arsenite [periplasm]
   Genes: (ompC) or (phoE) or (ompN) or (ompF)

43. L-aspartate transport via diffusion (extracellular to periplasm) (ASPtex)
   L-Aspartate [extracellular space] ⇌ L-Aspartate [periplasm]
   Genes: (ompC) or (phoE) or (ompN) or (ompF)

44. beta-alanine transport via diffusion (extracellular to periplasm) (BALAtex)
   beta-Alanine [extracellular space] ⇌ beta-Alanine [periplasm]
   Genes: (ompC) or (phoE) or (ompN) or (ompF)

45. butanesulfonate transport via diffusion (extracellular to periplasm) (BUTSO3tex)
   butanesulfonate [extracellular space] ⇌ butanesulfonate [periplasm]
   Genes: (ompC) or (phoE) or (ompN) or (ompF)

46. Butyrate transport via diffusion (extracellular to periplasm) (BUTtex)
   Butyrate (n-C4:0) [extracellular space] ⇌ Butyrate (n-C4:0) [periplasm]
   Genes: (ompC) or (phoE) or (ompN) or (ompF)

47. calcium (Ca+2) transport via diffusion (extracellular to periplasm) (CA2tex), EC 3.6.3.8
   Calcium [extracellular space] ⇌ Calcium [periplasm]
   Genes: (ompC) or (phoE) or (ompN) or (ompF)

48. cadmium (Cd+2) transport via diffusion (extracellular to periplasm) (CD2tex)
   Cadmium [extracellular space] ⇌ Cadmium [periplasm]
   Genes: (ompC) or (phoE) or (ompN) or (ompF)

49. L-Cysteinylglycine transport via diffusion (extracellular to periplasm) (CGLYtex)
   Cys-Gly [extracellular space] ⇌ Cys-Gly [periplasm]
   Genes: (ompC) or (phoE) or (ompN) or (ompF)

50. choline transport via diffusion (extracellular to periplasm) (CHLtex)
   Choline [extracellular space] ⇌ Choline [periplasm]
   Genes: (ompC) or (phoE) or (ompN) or (ompF)

51. citrate transport via diffusion (extracellular to periplasm) (CITtex)
   Citrate [extracellular space] ⇌ Citrate [periplasm]
   Genes: (ompC) or (phoE) or (ompN) or (ompF)

52. chloride (Cl-1) transport via diffusion (extracellular to periplasm) (CLtex)
   Chloride [extracellular space] ⇌ Chloride [periplasm]
   Genes: (ompC) or (phoE) or (ompN) or (ompF)

53. CMP transport via diffusion (extracellular to periplasm) (CMPtex)
   CMP [extracellular space] ⇌ CMP [periplasm]
   Genes: (ompC) or (phoE) or (ompN) or (ompF)

54. CO2 transport via diffusion (extracellular to periplasm) (CO2tex)
   CO2 [extracellular space] ⇌ CO2 [periplasm]
   Genes: (ompC) or (phoE) or (ompN) or (ompF)

55. cobalt (Co+2) transport via diffusion (extracellular to periplasm) (COBALT2tex)
   Co2+ [extracellular space] ⇌ Co2+ [periplasm]
   Genes: (ompC) or (phoE) or (ompN) or (ompF)

56. L-carnitine transport via diffusion (extracellular to periplasm) (CRNtex)
   L-Carnitine [extracellular space] ⇌ L-Carnitine [periplasm]
   Genes: (ompC) or (phoE) or (ompN) or (ompF)

57. cytosine transport via diffusion (extracellular to periplasm) (CSNtex)
   Cytosine [extracellular space] ⇌ Cytosine [periplasm]
   Genes: (phoE) or (ompF) or (ompC) or (ompN)

58. copper (Cu+2) transport via diffusion (extracellular to periplasm) (CU2tex)
   Cu2+ [extracellular space] ⇌ Cu2+ [periplasm]
   Genes: (ompN) or (phoE) or (ompC) or (ompF)

59. copper (Cu+1) transport via diffusion (extracellular to periplasm) (CUtex)
   Cu+ [extracellular space] ⇌ Cu+ [periplasm]
   Genes: (ompC) or (phoE) or (ompN) or (ompF)

60. Cyanide transport via diffusion (extracellular to periplasm) (CYANtex)
   Hydrogen cyanide [extracellular space] ⇌ Hydrogen cyanide [periplasm]
   Genes: (ompC) or (phoE) or (ompN) or (ompF)

61. Cyanate transport via diffusion (extracellular to periplasm) (CYNTtex)
   Cyanate [extracellular space] ⇌ Cyanate [periplasm]
   Genes: (ompC) or (phoE) or (ompN) or (ompF)

62. D-cysteine transport via diffusion (extracellular to periplasm) (CYSDtex)
   D-Cysteine [extracellular space] ⇌ D-Cysteine [periplasm]
   Genes: (ompC) or (phoE) or (ompN) or (ompF)

63. L-cysteine transport via diffusion (extracellular to periplasm) (CYStex)
   L-Cysteine [extracellular space] ⇌ L-Cysteine [periplasm]
   Genes: (ompC) or (phoE) or (ompN) or (ompF)

64. cytidine transport via diffusion (extracellular to periplasm) (CYTDtex)
   Cytidine [extracellular space] ⇌ Cytidine [periplasm]
   Genes: (ompC) or (phoE) or (ompN) or (ompF)

65. D-Alanine transport via diffusion (extracellular to periplasm) (DALAtex)
   D-Alanine [extracellular space] ⇌ D-Alanine [periplasm]
   Genes: (ompC) or (phoE) or (ompN) or (ompF)

66. dAMP transport via diffusion (extracellular to periplasm) (DAMPtex)
   dAMP [extracellular space] ⇌ dAMP [periplasm]
   Genes: (ompC) or (phoE) or (ompN) or (ompF)

67. _1,5-Diaminopentane transport via diffusion (extracellular to periplasm) (DAPtex)
   1,5-Diaminopentane [extracellular space] ⇌ 1,5-Diaminopentane [periplasm]
   Genes: (ompC) or (phoE) or (ompN) or (ompF)

68. Decanoate transport via diffusion (extracellular to periplasm) (DCAtex)
   Decanoate (n-C10:0) [extracellular space] ⇌ Decanoate (n-C10:0) [periplasm]
   Genes: (ompC) or (phoE) or (ompN) or (ompF)

69. dCMP transport via diffusion (extracellular to periplasm) (DCMPtex)
   dCMP [extracellular space] ⇌ dCMP [periplasm]
   Genes: (ompC) or (phoE) or (ompN) or (ompF)

70. _2-dehydro-3-deoxy-D-gluconate transport via diffusion (extracellular to periplasm) (DDGLCNtex)
   2-Dehydro-3-deoxy-D-gluconate [extracellular space] ⇌ 2-Dehydro-3-deoxy-D-gluconate [periplasm]
   Genes: (ompC) or (phoE) or (ompN) or (ompF)

71. dGMP transport via diffusion (extracellular to periplasm) (DGMPtex)
   dGMP [extracellular space] ⇌ dGMP [periplasm]
   Genes: (ompC) or (phoE) or (ompN) or (ompF)

72. deoxyguanosine transport via diffusion (extracellular to periplasm) (DGSNtex)
   Deoxyguanosine [extracellular space] ⇌ Deoxyguanosine [periplasm]
   Genes: (ompC) or (phoE) or (ompN) or (ompF)

73. Dihydroxyacetone transport via diffusion (extracellular to periplasm) (DHAtex)
   Dihydroxyacetone [extracellular space] ⇌ Dihydroxyacetone [periplasm]
   Genes: (ompC) or (phoE) or (ompN) or (ompF)

74. dIMP transport via diffusion (extracellular to periplasm) (DIMPtex)
   dIMP [extracellular space] ⇌ dIMP [periplasm]
   Genes: (phoE) or (ompF) or (ompC) or (ompN)

75. deoxyinosine transport via diffusion (extracellular to periplasm) (DINStex)
   Deoxyinosine [extracellular space] ⇌ Deoxyinosine [periplasm]
   Genes: (ompC) or (phoE) or (ompN) or (ompF)

76. Dimethyl sulfoxide transport via diffusion (extracellular to periplasm) (DMSOtex)
   Dimethyl sulfoxide [extracellular space] ⇌ Dimethyl sulfoxide [periplasm]
   Genes: (ompN) or (ompC) or (ompF) or (phoE)

77. Dimethyl sulfide transport via diffusion (extracellular to periplasm) (DMStex)
   Dimethyl sulfide [extracellular space] ⇌ Dimethyl sulfide [periplasm]
   Genes: (ompC) or (phoE) or (ompN) or (ompF)

78. dopamine transport via diffusion (extracellular to periplasm) (DOPAtex)
   Dopamine [extracellular space] ⇌ Dopamine [periplasm]
   Genes: (ompC) or (phoE) or (ompN) or (ompF)

79. D-serine transport via diffusion (extracellular to periplasm) (DSERtex)
   D-Serine [extracellular space] ⇌ D-Serine [periplasm]
   Genes: (ompC) or (phoE) or (ompN) or (ompF)

80. dTMP transport via diffusion (extracellular to periplasm) (DTMPtex)
   dTMP [extracellular space] ⇌ dTMP [periplasm]
   Genes: (ompC) or (phoE) or (ompN) or (ompF)

81. dUMP transport via diffusion (extracellular to periplasm) (DUMPtex)
   dUMP [extracellular space] ⇌ dUMP [periplasm]
   Genes: (ompC) or (phoE) or (ompN) or (ompF)

82. D-lactate transport via diffusion (extracellular to periplasm) (D_LACtex)
   D-Lactate [extracellular space] ⇌ D-Lactate [periplasm]
   Genes: (ompC) or (phoE) or (ompN) or (ompF)

83. ethanolamine transport via diffusion (extracellular) (ETHAtex)
   Ethanolamine [extracellular space] ⇌ Ethanolamine [periplasm]
   Genes: (ompC) or (phoE) or (ompN) or (ompF)

84. ethanesulfonate transport via diffusion (extracellular to periplasm) (ETHSO3tex)
   ethanesulfonate [extracellular space] ⇌ ethanesulfonate [periplasm]
   Genes: (ompC) or (phoE) or (ompN) or (ompF)

85. ethanol transport via diffusion (extracellular to periplasm) (ETOHtex)
   Ethanol [extracellular space] ⇌ Ethanol [periplasm]
   Genes: (ompC) or (phoE) or (ompN) or (ompF)

86. fructose 6-phosphate transport via diffusion (extracellular to periplasm) (F6Ptex)
   D-Fructose 6-phosphate [extracellular space] ⇌ D-Fructose 6-phosphate [periplasm]
   Genes: (ompC) or (phoE) or (ompN) or (ompF)

87. formaldehyde transport via diffusion (extracellular to periplasm) (FALDtex)
   Formaldehyde [extracellular space] ⇌ Formaldehyde [periplasm]
   Genes: (ompC) or (phoE) or (ompN) or (ompF)

88. iron (II) transport via diffusion (extracellular to periplasm) (FE2tex)
   Fe2+ [extracellular space] ⇌ Fe2+ [periplasm]
   Genes: (ompF) or (ompN) or (phoE) or (ompC)

89. iron (III) transport via diffusion (extracellular to periplasm) (FE3tex)
   Fe3+ [extracellular space] ⇌ Fe3+ [periplasm]
   Genes: (ompC) or (phoE) or (ompN) or (ompF)

90. formate transport via diffusion (extracellular to periplasm) (FORtex)
   Formate [extracellular space] ⇌ Formate [periplasm]
   Genes: (ompC) or (phoE) or (ompN) or (ompF)

91. fructoselysine transporter via diffusion (extracellular) (FRULYStex)
   fructoselysine [extracellular space] ⇌ fructoselysine [periplasm]
   Genes: (ompC) or (phoE) or (ompN) or (ompF)

92. D-fructuronate transport via diffusion (extracellular) (FRUURtex)
   D-Fructuronate [extracellular space] ⇌ D-Fructuronate [periplasm]
   Genes: (ompC) or (phoE) or (ompN) or (ompF)

93. D-fructose transport via diffusion (extracellular to periplasm) (FRUtex)
   D-Fructose [extracellular space] ⇌ D-Fructose [periplasm]
   Genes: (ompC) or (phoE) or (ompN) or (ompF)

94. L-fucose transport via diffusion (extracellular to periplasm) (FUCtex)
   L-Fucose [extracellular space] ⇌ L-Fucose [periplasm]
   Genes: (ompC) or (phoE) or (ompN) or (ompF)

95. Fumarate transport via diffusion (extracellular to periplasm) (FUMtex)
   Fumarate [extracellular space] ⇌ Fumarate [periplasm]
   Genes: (ompC) or (phoE) or (ompN) or (ompF)

96. D-glucose 1-phosphate transport via diffusion (G1Ptex)
   D-Glucose 1-phosphate [extracellular space] ⇌ D-Glucose 1-phosphate [periplasm]
   Genes: (ompC) or (phoE) or (ompN) or (ompF)

97. glycero-3-phosphocholine transport via diffusion (extracellular to periplasm) (G3PCtex)
   sn-Glycero-3-phosphocholine [extracellular space] ⇌ sn-Glycero-3-phosphocholine [periplasm]
   Genes: (ompC) or (phoE) or (ompN) or (ompF)

98. glycero-3-phosphoethanolamine transport via diffusion (extracellular to periplasm) (G3PEtex)
   sn-Glycero-3-phosphoethanolamine [extracellular space] ⇌ sn-Glycero-3-phosphoethanolamine [periplasm]
   Genes: (phoE) or (ompF) or (ompC) or (ompN)

99. glycerophoglycerol transport via diffusion (extracellular to periplasm) (G3PGtex)
   Glycerophosphoglycerol [extracellular space] ⇌ Glycerophosphoglycerol [periplasm]
   Genes: (ompC) or (phoE) or (ompN) or (ompF)

100. glycero-3-phospho-1-inositol transport via diffusion (extracellular to periplasm) (G3PItex)
   sn-Glycero-3-phospho-1-inositol [extracellular space] ⇌ sn-Glycero-3-phospho-1-inositol [periplasm]
   Genes: (ompC) or (phoE) or (ompN) or (ompF)

101. glycerophosphserine transport via diffusion (extracellular to periplasm) (G3PStex)
   Glycerophosphoserine [extracellular space] ⇌ Glycerophosphoserine [periplasm]
   Genes: (phoE) or (ompF) or (ompC) or (ompN)

102. glucose 6-phosphate transport via diffusion (extracellular to periplasm) (G6Ptex)
   D-Glucose 6-phosphate [extracellular space] ⇌ D-Glucose 6-phosphate [periplasm]
   Genes: (ompC) or (phoE) or (ompN) or (ompF)

103. D-galactose 1-phosphate transport via diffusion (extracellular to periplasm) (GAL1Ptex)
   alpha-D-Galactose 1-phosphate [extracellular space] ⇌ alpha-D-Galactose 1-phosphate [periplasm]
   Genes: (ompC) or (phoE) or (ompN) or (ompF)

104. beta D-galactose transport via diffusion (extracellular to periplasm) (GALBDtex)
   beta D-Galactose [extracellular space] ⇌ beta D-Galactose [periplasm]
   Genes: (ompC) or (phoE) or (ompN) or (ompF)

105. L-galactonate transport via diffusion (extracellular to periplasm) (GALCTNLtex)
   L-Galactonate [extracellular space] ⇌ L-Galactonate [periplasm]
   Genes: (phoE) or (ompC) or (ompF) or (ompN)

106. D-galactonate transport via diffusion (extracellular to periplasm) (GALCTNtex)
   D-Galactonate [extracellular space] ⇌ D-Galactonate [periplasm]
   Genes: (ompC) or (phoE) or (ompN) or (ompF)

107. D-galactarte transport via diffusion (extracellular to periplasm) (GALCTtex)
   D-Galactarate [extracellular space] ⇌ D-Galactarate [periplasm]
   Genes: (ompC) or (phoE) or (ompN) or (ompF)

108. Galactitol transport via diffusion (extracellular to periplasm) (GALTtex)
   Galactitol [extracellular space] ⇌ Galactitol [periplasm]
   Genes: (ompC) or (phoE) or (ompN) or (ompF)

109. D-galacturonate transport via diffusion (extracellular to periplasm) (GALURtex)
   D-Galacturonate [extracellular space] ⇌ D-Galacturonate [periplasm]
   Genes: (ompC) or (phoE) or (ompN) or (ompF)

110. D-galactose transport via diffusion (extracellular to periplasm) (GALtex)
   D-Galactose [extracellular space] ⇌ D-Galactose [periplasm]
   Genes: (ompC) or (phoE) or (ompN) or (ompF)

111. D-glucosamine 6-phosphate transport via diffusion (extracellular to periplasm) (GAMAN6Ptex)
   D-Glucosamine 6-phosphate [extracellular space] ⇌ D-Glucosamine 6-phosphate [periplasm]
   Genes: (ompC) or (phoE) or (ompN) or (ompF)

112. D-glucosamine transport via diffusion (extracellular to periplasm) (GAMtex)
   D-Glucosamine [extracellular space] ⇌ D-Glucosamine [periplasm]
   Genes: (ompC) or (phoE) or (ompN) or (ompF)

113. gamma-butyrobetaine transport via diffusion (extracellular to periplasm) (GBBTNtex)
   gamma-butyrobetaine [extracellular space] ⇌ gamma-butyrobetaine [periplasm]
   Genes: (ompC) or (phoE) or (ompN) or (ompF)

114. GDP transport via diffusion (extracellular to periplasm) (GDPtex)
   GDP [extracellular space] ⇌ GDP [periplasm]
   Genes: (phoE) or (ompN) or (ompF) or (ompC)

115. D-gluconate transport via diffusion (extracellular to periplasm) (GLCNtex)
   D-Gluconate [extracellular space] ⇌ D-Gluconate [periplasm]
   Genes: (ompC) or (phoE) or (ompN) or (ompF)

116. D-glucarate transport via diffusion (extracellular to periplasm) (GLCRtex)
   D-Glucarate [extracellular space] ⇌ D-Glucarate [periplasm]
   Genes: (ompC) or (phoE) or (ompN) or (ompF)

117. D-glucuronate 1-phosphate transport via diffusion (extracellular to periplasm) (GLCUR1Ptex)
   D-Glucuronate 1-phosphate [extracellular space] ⇌ D-Glucuronate 1-phosphate [periplasm]
   Genes: (ompC) or (phoE) or (ompN) or (ompF)

118. D-glucuronat transport via diffusion (extracellular to periplasm) (GLCURtex)
   D-Glucuronate [extracellular space] ⇌ D-Glucuronate [periplasm]
   Genes: (ompC) or (phoE) or (ompN) or (ompF)

119. glucose transport via diffusion (extracellular to periplasm) (GLCtex)
   D-Glucose [extracellular space] ⇌ D-Glucose [periplasm]
   Genes: (ompC) or (phoE) or (ompN) or (ompF)

120. L-glutamine transport via diffusion (extracellular to periplasm) (GLNtex)
   L-Glutamine [extracellular space] ⇌ L-Glutamine [periplasm]
   Genes: (ompC) or (phoE) or (ompN) or (ompF)

121. L-glutamate transport via diffusion (extracellular to periplasm) (GLUtex)
   L-Glutamate [extracellular space] ⇌ L-Glutamate [periplasm]
   Genes: (ompC) or (phoE) or (ompN) or (ompF)

122. Glyceraldehyde transport via diffusion (extracellular to periplasm) (GLYALDtex)
   D-Glyceraldehyde [extracellular space] ⇌ D-Glyceraldehyde [periplasm]
   Genes: (ompC) or (phoE) or (ompN) or (ompF)